Triacylglycerol Degradation TG(18:3(9Z,12Z,15Z)/20:1(11Z)/22:0) (SMP0013435, PW014299)

Organism: Arabidopsis thaliana
Category: Metabolic

Description:
In higher plants, the primary seed storage reserve is triacylglycerol rather than carbohydrates. Thus, triacylglycerol degradation is an important pathway from which plants obtain energy for growth. First, triacylglycerol lipase, an enzyme localized to the oil body (storage vacuole) membrane, catalyzes the conversion of a triglyceride into a 1,2-diglyceride. Second, the predicted enzyme diglyceride lipase (coloured orange in the image) is theorized to catalyze the conversion of a 1,2-diglyceride iinto a 2-acylglycerol. Third, a 2-acylglycerol is spontaneously converted into a 1-monoglyceride. Fourth, acylhydrolase catalyzes the conversion of a 1-monoglyceride into glycerol. Fifth, glycerol kinase catalyzes the conversion of glycerol into glycerol 3-phosphate. Sixth, glycerol-3-phosphate dehydrogenase (coloured dark green in the image), localized to the mitochondrial inner membrane, catalyzes the conversion of glycerol 3-phosphate into glycerone phosphate.

Reactions:
1. Water + TG(18:3(9Z,12Z,15Z)/20:1(11Z)/22:0) => DG(18:3(9Z,12Z,15Z)/20:1(11Z)/0:0) + Hydrogen Ion + Behenic acid; catalysed by triacylglycerol lipase (SDP1); EC 3.1.1.3
2. Water + DG(18:3(9Z,12Z,15Z)/20:1(11Z)/0:0) => Alpha-Linolenic acid + Hydrogen Ion + MG(0:0/20:1(11Z)/0:0); catalysed by diglyceride lipase (?); EC 3.1.1.34/3.1.1.79
3. MG(0:0/20:1(11Z)/0:0) => MG(20:1(11Z)/0:0/0:0); spontaneous
4. Water + MG(20:1(11Z)/0:0/0:0) => Glycerol + Hydrogen Ion + 11Z-Eicosenoic acid; catalysed by acylhydrolase (DSEL); EC 3.1.1.23
5. Glycerol + Adenosine triphosphate <=> Adenosine diphosphate + Hydrogen Ion + Glycerol 3-phosphate; catalysed by glycerol kinase (NHO1); EC 2.7.1.30
6. Transport: Glycerol 3-phosphate [Cytosol] => Glycerol 3-phosphate [Mitochondrial Inner Membrane]; transporter: glycerol 3-phosphate transporter (?)
7. Glycerol 3-phosphate + an electron-transfer quinone => Glycerone phosphate + electron-transfer quinol; catalysed by glycerol-3-phosphate dehydrogenase (SDP6); EC 1.1.5.3

Linked pathways:
diacylglycerol and triacylglycerol biosynthesis via TG(18:3(9Z,12Z,15Z)/20:1(11Z)/22:0)

Proteins:
glycerol kinase (NHO1, Q9M8L4); acylhydrolase (DSEL, O49523); glycerol 3-phosphate transporter (?, Z0Z000); glycerol-3-phosphate dehydrogenase (SDP6, Q9SS48); diglyceride lipase (?, Z0Z000); triacylglycerol lipase (SDP1, Q9LZA6)

Metabolites:
11Z-Eicosenoic acid; Adenosine diphosphate; Adenosine triphosphate; Alpha-Linolenic acid; Behenic acid; DG(18:3(9Z,12Z,15Z)/20:1(11Z)/0:0); Glycerol; Glycerol 3-phosphate; Glycerone phosphate; Hydrogen Ion; MG(0:0/20:1(11Z)/0:0); MG(20:1(11Z)/0:0/0:0); TG(18:3(9Z,12Z,15Z)/20:1(11Z)/22:0); Water; an electron-transfer quinone; electron-transfer quinol

References:
PMID 22303259, PMID 21477884, PMID 14756771, PMID 12586344